A KEGG organism pathway
Organism: Neisseria mucosa ATCC 19696 (Prokaryotes > Bacteria > Betaproteobacteria > Neisseria)
Derived from the reference map by orthology, which does not show that the pathway is active here.

[Reaction sequence 1]
(1) Phosphoenolpyruvate + CO2 => Oxaloacetate. Orthophosphate + Oxaloacetate <=> H2O + Phosphoenolpyruvate + CO2 (R00345, EC 4.1.1.31). Catalysed by phosphoenolpyruvate carboxylase: NM96_13255.
(2) Oxaloacetate => (S)-Malate. (S)-Malate + NAD+ <=> Oxaloacetate + NADH + H+ (R00342, EC 1.1.1.37). Catalysed by malate dehydrogenase: NM96_05755.

[Reaction sequence 2 (genes listed for only part of it)]
(1) CO2 + D-Ribulose 1,5-bisphosphate => 3-Phospho-D-glycerate. Reaction R00024. No gene is listed for this step.
(2) 3-Phospho-D-glycerate => 3-Phospho-D-glyceroyl phosphate. ATP + 3-Phospho-D-glycerate <=> ADP + 3-Phospho-D-glyceroyl phosphate (R01512, EC 2.7.2.3). Catalysed by phosphoglycerate kinase: pgk (NM96_11705).
(3) 3-Phospho-D-glyceroyl phosphate => D-Glyceraldehyde 3-phosphate. D-Glyceraldehyde 3-phosphate + Orthophosphate + NAD+ <=> 3-Phospho-D-glyceroyl phosphate + NADH + H+ (R01061, EC 1.2.1.12). Catalysed by glyceraldehyde 3-phosphate dehydrogenase (phosphorylating): gap (NM96_07660), gap (NM96_11320).
(4) D-Glyceraldehyde 3-phosphate <=> Glycerone phosphate (R01015, EC 5.3.1.1). Catalysed by triosephosphate isomerase (TIM): NM96_10130.
(5) D-Glyceraldehyde 3-phosphate + Glycerone phosphate => D-Fructose 1,6-bisphosphate. D-Fructose 1,6-bisphosphate <=> Glycerone phosphate + D-Glyceraldehyde 3-phosphate (R01068, EC 4.1.2.13). Catalysed by fructose-bisphosphate aldolase, class II: NM96_10590.
(6) D-Fructose 1,6-bisphosphate => D-Fructose 6-phosphate. D-Fructose 1,6-bisphosphate + H2O <=> D-Fructose 6-phosphate + Orthophosphate (R00762, EC 3.1.3.11). Catalysed by fructose-1,6-bisphosphatase I: NM96_05455.
(7) D-Fructose 6-phosphate + D-Glyceraldehyde 3-phosphate <=> D-Erythrose 4-phosphate + D-Xylulose 5-phosphate (R01067, EC 2.2.1.1). Catalysed by transketolase: tkt (NM96_06550).
(8) D-Erythrose 4-phosphate + Glycerone phosphate => Sedoheptulose 1,7-bisphosphate. Sedoheptulose 1,7-bisphosphate <=> Glycerone phosphate + D-Erythrose 4-phosphate (R01829, EC 4.1.2.13). Catalysed by fructose-bisphosphate aldolase, class II: NM96_10590.
(9) From the product of step 7: D-Erythrose 4-phosphate + D-Fructose 6-phosphate => Sedoheptulose 7-phosphate + D-Glyceraldehyde 3-phosphate. Sedoheptulose 7-phosphate + D-Glyceraldehyde 3-phosphate <=> D-Erythrose 4-phosphate + D-Fructose 6-phosphate (R08575, EC 2.2.1.2). Catalysed by transaldolase: tal (NM96_07125).
(10) From the product of step 8: Sedoheptulose 1,7-bisphosphate => Sedoheptulose 7-phosphate. Reaction R01845. No gene is listed for this step.
(11) Sedoheptulose 7-phosphate + D-Glyceraldehyde 3-phosphate <=> D-Ribose 5-phosphate + D-Xylulose 5-phosphate (R01641, EC 2.2.1.1). Catalysed by transketolase: tkt.
(12) D-Ribose 5-phosphate <=> D-Ribulose 5-phosphate (R01056, EC 5.3.1.6). Catalysed by ribose 5-phosphate isomerase A: NM96_03100; ribose 5-phosphate isomerase B: NM96_10620.
(13) From the product of step 11: D-Xylulose 5-phosphate => D-Ribulose 5-phosphate. D-Ribulose 5-phosphate <=> D-Xylulose 5-phosphate (R01529, EC 5.1.3.1). Catalysed by ribulose-phosphate 3-epimerase: NM96_04055.
(14) D-Ribulose 5-phosphate => D-Ribulose 1,5-bisphosphate. Reaction R01523. No gene is listed for this step.

[Further reactions]
  (S)-Malate <=> Pyruvate + CO2. (S)-Malate + NADP+ <=> Pyruvate + CO2 + NADPH + H+ (R00216, EC 1.1.1.40). Catalysed by malate dehydrogenase (oxaloacetate-decarboxylating)(NADP+): NM96_08940.

Name of this pathway: Carbon fixation in photosynthetic organisms - Neisseria mucosa ATCC 19696
KEGG pathway nmj00710
Class: Metabolism > Energy metabolism

[Modules complete in this genome]
  CAM (Crassulacean acid metabolism), dark (M00168)
